A KEGG organism pathway
Organism: Colwellia sp. Arc7-D (Prokaryotes > Bacteria > other Gammaproteobacteria > Colwellia)
Genes are placed on KEGG's reference pathway by orthology. The organism may not use every step.
Only part of this genome's gene assignments is listed here.

Reactions:
sn-Glycerol 3-phosphate => 1-Acyl-sn-glycerol 3-phosphate. sn-Glycerol 3-phosphate + Acyl-CoA <=> 1-Acyl-sn-glycerol 3-phosphate + CoA (R00851, EC 2.3.1.15). Catalysed by glycerol-3-phosphate O-acyltransferase: DBO93_17580.
1-Acyl-sn-glycerol 3-phosphate => Phosphatidate. Phosphatidate + CoA <=> 1-Acyl-sn-glycerol 3-phosphate + Acyl-CoA (R02241, EC 2.3.1.51). Catalysed by 1-acyl-sn-glycerol-3-phosphate acyltransferase: DBO93_15960.
Glycerol => sn-Glycerol 3-phosphate. ATP + Glycerol <=> ADP + sn-Glycerol 3-phosphate (R00847, EC 2.7.1.30). Catalysed by glycerol kinase: glpK (DBO93_06765).
Acyl phosphate + sn-Glycerol 3-phosphate => 1-Acyl-sn-glycerol 3-phosphate. Acyl phosphate + sn-Glycerol 3-phosphate <=> 1-Acyl-sn-glycerol 3-phosphate + Orthophosphate (R12241, EC 2.3.1.275). Catalysed by acyl phosphate:glycerol-3-phosphate acyltransferase: DBO93_15335.
D-Glyceraldehyde <=> D-Glycerate. D-Glyceraldehyde + NAD+ + H2O <=> D-Glycerate + NADH + H+ (R01752, EC 1.2.1.3). Catalysed by aldehyde dehydrogenase (NAD+): DBO93_07150.
D-Glycerate => 3-Phospho-D-glycerate. ATP + D-Glycerate <=> ADP + 3-Phospho-D-glycerate (R01514, EC 2.7.1.31). Catalysed by D-glycerate 3-kinase: DBO93_01620.
Acyl-[acyl-carrier protein] => Acyl phosphate. Acyl-[acyl-carrier protein] + Orthophosphate <=> Acyl phosphate + Acyl-carrier protein (R12240, EC 2.3.1.274). Catalysed by phosphate acyltransferase: DBO93_10330.

The pathway described above: Glycerolipid metabolism - Colwellia sp. Arc7-D
KEGG pathway cola00561
Class: Metabolism > Lipid metabolism
